Alternate Carbon Metabolism in Klebsiella oxytoca CAV1374
Subsystem of EMBL GEMs Klebsiella oxytoca CAV1374, a genome-scale metabolic model of Klebsiella oxytoca CAV1374. It holds 183 reactions and 220 genes.
The model file names no subsystems; reactions are grouped by the subsystem or pathway that their identifiers have in BiGG, VMH, KEGG or MetaCyc, so a group may be only a fragment of its pathway.

reaction | equation | compartment | EC | gene rule | PMID
12PPDt: S-Propane-1,2-diol facilitated transport | (S)-Propane-1,2-diol [extracellular space] <-> (S)-Propane-1,2-diol [cytosol] | several | - | WP_047722979.1 | -
LCARS: Lacaldehyde reductase (S-propane-1,2-diol forming) | H+ + L-Lactaldehyde + NADH <-> (S)-Propane-1,2-diol + NAD+ | cytosol | 1.1.1.77 | WP_032694203.1 or WP_047723008.1 | -
PPDD: Propanediol dehydratase | (S)-Propane-1,2-diol -> H2O + Propanal | cytosol | 4.2.1.28 | pduC [WP_004105132_1] and WP_004133648.1 and WP_032751069.1 | -
ALDD3y: Aldehyde dehydrogenase (propanal, NADP) | H2O + NADP+ + Propanal -> 2 H+ + NADPH + Propionate (n-C3:0) | cytosol | - | WP_004853428.1 | -
ACCOAL: Acetate-CoA ligase (ADP-forming) | ATP + CoA + Propionate (n-C3:0) -> ADP + Phosphate + Propanoyl-CoA | cytosol | 6.2.1.13 | WP_047724829.1 | -
PPCSCT: Propanoyl-CoA: succinate CoA-transferase | Propanoyl-CoA + Succinate -> Propionate (n-C3:0) + Succinyl-CoA | cytosol | 2.8.3.1 | WP_014226813.1 | -
PPAKr: Propionate kinase | ADP + Propanoyl phosphate <-> ATP + Propionate (n-C3:0) | cytosol | 2.7.2.15 | WP_014229862.1 or WP_014839416.1 | -
MMM: Methylmalonyl-CoA mutase | Succinyl-CoA -> (S)-Methylmalonyl-CoA | cytosol | - | WP_047722931.1 | -
MMCD: Methylmalonyl-CoA decarboxylase | H+ + (S)-Methylmalonyl-CoA -> CO2 + Propanoyl-CoA | cytosol | 4.1.1.9 | WP_014226812.1 | -
PTA2: Phosphate acetyltransferase | Phosphate + Propanoyl-CoA -> CoA + Propanoyl phosphate | cytosol | 2.3.1.8 | WP_014230257.1 | -
MME: Methylmalonyl-CoA epimerase | (R)-Methylmalonyl-CoA <-> (S)-Methylmalonyl-CoA | cytosol | 5.1.99.1 | WP_046878561.1 | -
MMM2: Methylmalonyl-CoA mutase | Succinyl-CoA -> (R)-Methylmalonyl-CoA | cytosol | 5.4.99.2 | WP_032751792.1 or WP_047722931.1 | -
2DGLCNRx: 2-dehydro-D-gluconate reductase (NADH) | H+ + NADH + 2-Dehydro-D-gluconate -> D-Gluconate + NAD+ | cytosol | - | WP_009652700.1 | -
5DGLCNR: 5-dehydro-D-gluconate reductase | 5-Dehydro-D-gluconate + H+ + NADPH <-> D-Gluconate + NADP+ | cytosol | 1.1.1.69 | WP_014228137.1 or WP_047723792.1 | -
GNK: Gluconokinase | ATP + D-Gluconate -> 6-Phospho-D-gluconate + ADP + H+ | cytosol | 2.7.1.12 | WP_004854998.1 | -
2DGLCNRy: 2-dehydro-D-gluconate reductase (NADPH) | H+ + NADPH + 2-Dehydro-D-gluconate -> D-Gluconate + NADP+ | cytosol | 1.1.1.215 | WP_009652700.1 | -
2HH24DDH1: 2hh24dd hydratase | H2O + 2-Hydroxyhepta-2-4-dienedioate -> 2,4-Dihydroxyhept-2-enedioate | cytosol | - | WP_004098303.1 or WP_014227452.1 | -
DHEDAA: 2,4-dihydroxyhept-2-ene-1,7-dioic acid aldolase | 2,4-Dihydroxyhept-2-enedioate -> Pyruvate + Succinic semialdehyde | cytosol | 4.1.2.52 | WP_047724588.1 or (WP_047723179.1 and WP_047724588.1) | -
DDPGALA: 2-dehydro-3-deoxy-6-phosphogalactonate aldolase | 2-Dehydro-3-deoxy-D-galactonate 6-phosphate <-> Glyceraldehyde 3-phosphate + Pyruvate | cytosol | 4.1.2.55 | WP_032747798.1 | -
TGBPA: Tagatose-bisphosphate aldolase | D-Tagatose 1,6-biphosphate <-> Dihydroxyacetone phosphate + Glyceraldehyde 3-phosphate | cytosol | 4.1.2.40 | WP_004125566.1 and WP_032751393.1 | -
FCLPA: L-fuculose 1-phosphate aldolase | L-Fuculose 1-phosphate <-> Dihydroxyacetone phosphate + L-Lactaldehyde | cytosol | 4.1.2.17 | WP_004853673.1 or WP_032720803.1 | -
G3PD2: Glycerol-3-phosphate dehydrogenase (NADP) | Glycerol 3-phosphate + NADP+ <-> Dihydroxyacetone phosphate + H+ + NADPH | cytosol | 1.1.1.94 | WP_004855462.1 | -
RMPA: Rhamnulose-1-phosphate aldolase | L-Rhamnulose 1-phosphate <-> Dihydroxyacetone phosphate + L-Lactaldehyde | cytosol | 4.1.2.19 | WP_032751729.1 | -
LCADi: Lactaldehyde dehydrogenase | H2O + L-Lactaldehyde + NAD+ -> 2 H+ + L-Lactate + NADH | cytosol | 1.2.1.22 | WP_004132197.1 or WP_017384070.1 or WP_025106246.1 or WP_032693447.1 or WP_032751220.1 | -
3HCINNMH: 3-hydroxycinnamate hydroxylase | 3-hydroxycinnamic acid + H+ + NADH + O2 -> 2,3-dihydroxicinnamic acid + H2O + NAD+ | cytosol | 1.14.13.127 | WP_032749864.1 | -
DHCINDO: 2,3-dihydroxycinnamate 1,2-dioxygenase | 2,3-dihydroxicinnamic acid + O2 -> H+ + 2-hydroxy-6-ketononatrienedioate | cytosol | 1.13.11.16 | WP_047723662.1 | -
HKNTDH: 2-hydroxy-6-ketononotrienedioate hydrolase | H2O + 2-hydroxy-6-ketononatrienedioate -> Fumarate + H+ + 2-Oxopent-4-enoate | cytosol | 3.7.1.14 | WP_046878606.1 | -
OP4ENH: 2-oxopent-4-enoate hydratase | H2O + 2-Oxopent-4-enoate -> 4-Hydroxy-2-oxopentanoate | cytosol | 4.2.1.80 | WP_004098303.1 or WP_047723666.1 | -
HOPNTAL: 4-hydroxy-2-oxopentanoate aldolase | 4-Hydroxy-2-oxopentanoate -> Acetaldehyde + Pyruvate | cytosol | 4.1.3.39 | WP_047723668.1 | -
ALDD2x: Aldehyde dehydrogenase (acetaldehyde, NAD) | Acetaldehyde + H2O + NAD+ -> Acetate + 2 H+ + NADH | cytosol | 1.2.1.5 | WP_025106246.1 or WP_032751220.1 | -
ALDD2y: Aldehyde dehydrogenase (acetaldehyde, NADP) | Acetaldehyde + H2O + NADP+ -> Acetate + 2 H+ + NADPH | cytosol | 1.2.1.5 | WP_004853428.1 | -
3HPPPNH: 3-(3-hydroxy-phenyl)propionate hydroxylase | 3-(3-hydroxy-phenyl)propionate + H+ + NADH + O2 -> 3-(2,3-Dihydroxyphenyl)propanoate + H2O + NAD+ | cytosol | 1.14.13.127 | WP_032749864.1 | -
HPPPNDO: 2,3-dihydroxypheylpropionate 1,2-dioxygenase | 3-(2,3-Dihydroxyphenyl)propanoate + O2 -> H+ + 2-Hydroxy-6-oxonona-2,4-diene-1,9-dioate | cytosol | 1.13.11.16 | WP_047723662.1 | -
HKNDDH: 2-hydroxy-6-ketonona-2,4-dienedioic acid hydrolase | H2O + 2-Hydroxy-6-oxonona-2,4-diene-1,9-dioate -> H+ + 2-Oxopent-4-enoate + Succinate | cytosol | 3.7.1.14 | WP_046878606.1 | -
A5PISO: Arabinose-5-phosphate isomerase | D-Ribulose 5-phosphate <-> D-Arabinose 5-phosphate | cytosol | 5.3.1.13 | WP_004854583.1 or WP_014226519.1 | -
AAMYL: Alpha-amylase | 1,4-alpha-D-glucan -> Maltohexaose | cytosol | - | WP_047723448.1 | -
AMALT4: Amylomaltase (maltohexaose) | Maltose + Maltohexaose -> D-Glucose + Maltoheptaose | cytosol | 2.4.1.25 | WP_047722858.1 | -
XYLI2: Xylose isomerase | D-Glucose <-> D-Fructose | cytosol | 5.3.1.5 | WP_025106783.1 | -
HEX7: Hexokinase (D-fructose:ATP) | ATP + D-Fructose -> ADP + D-Fructose 6-phosphate + H+ | cytosol | 2.7.1.4 | WP_025107095.1 or WP_047723018.1 or WP_047724322.1 | -
ALLULPE: Allulose 6-phosphate epimerase | Allulose 6-phosphate <-> D-Fructose 6-phosphate | cytosol | 5.1.3, 5.1.3.- | WP_014839469.1 or WP_032695089.1 | -
F6PP: D-fructose 6-phosphate phosphatase | D-Fructose 6-phosphate + H2O -> D-Fructose + Phosphate | cytosol | - | WP_047724207.1 or WP_047724213.1 | -
M1PD: Mannitol-1-phosphate 5-dehydrogenase | D-Mannitol 1-phosphate + NAD+ <-> D-Fructose 6-phosphate + H+ + NADH | cytosol | 1.1.1.17 | WP_025106769.1 | -
MAN6PI: Mannose-6-phosphate isomerase | D-Mannose 6-phosphate <-> D-Fructose 6-phosphate | cytosol | 5.3.1.8 | WP_014229579.1 or WP_047723309.1 | -
SBTPD: Sorbitol-6-phosphate dehydrogenase | NAD+ + D-Sorbitol 6-phosphate <-> D-Fructose 6-phosphate + H+ + NADH | cytosol | 1.1.1.140 | WP_014226518.1 | -
MLTG5: Maltodextrin glucosidase (maltoheptaose) | H2O + Maltoheptaose -> D-Glucose + Maltohexaose | cytosol | 3.2.1.20 | WP_025107190.1 or WP_047724215.1 | -
MLTG4: Maltodextrin glucosidase (maltohexaose) | H2O + Maltohexaose -> D-Glucose + Maltopentaose | cytosol | 3.2.1.20 | WP_025107190.1 or WP_047724215.1 | -
AMALT3: Amylomaltase (maltopentaose) | Maltose + Maltopentaose -> D-Glucose + Maltohexaose | cytosol | 2.4.1.25 | WP_047722858.1 | -
MLTP2: Maltodextrin phosphorylase (maltohexaose) | Maltohexaose + Phosphate <-> D-Glucose 1-phosphate + Maltopentaose | cytosol | 2.4.1.1 | WP_025107849.1 | -
MLTP1: Maltodextrin phosphorylase (maltopentaose) | Maltopentaose + Phosphate <-> D-Glucose 1-phosphate + Maltotetraose | cytosol | 2.4.1.1 | WP_025107849.1 | -
MLTP3: Maltodextrin phosphorylase (maltoheptaose) | Maltoheptaose + Phosphate <-> D-Glucose 1-phosphate + Maltohexaose | cytosol | 2.4.1.1 | WP_025107849.1 | -
PGMT: Phosphoglucomutase | D-Glucose 1-phosphate <-> D-Glucose 6-phosphate | cytosol | 5.4.2.5 | WP_014226508.1 or WP_014228422.1 or WP_032751783.1 or WP_047723268.1 | -
TRE6PS: Alpha,alpha-trehalose-phosphate synthase (UDP-forming) | D-Glucose 6-phosphate + UDPglucose -> H+ + Alpha,alpha'-Trehalose 6-phosphate + UDP | cytosol | 2.4.1.15 | WP_014229861.1 | -
TRE6PH: Trehalose-6-phosphate hydrolase | H2O + Alpha,alpha'-Trehalose 6-phosphate -> D-Glucose 6-phosphate + D-Glucose | cytosol | 3.2.1.93 | WP_032747671.1 or WP_032749759.1 | -
TRE6PP: Trehalose-phosphatase | H2O + Alpha,alpha'-Trehalose 6-phosphate -> Phosphate + Trehalose | cytosol | 3.1.3.12 | WP_014229861.1 or WP_014229862.1 | -
MTI: Maltose trehalose isomerase | Trehalose <-> Maltose | cytosol | 5.4.99.16 | WP_047723717.1 | -
AMALT1: Amylomaltase (maltotriose) | Maltose + Maltotriose -> D-Glucose + Maltotetraose | cytosol | 2.4.1.25 | WP_047722858.1 | -
AMALT2: Amylomaltase (maltotetraose) | Maltose + Maltotetraose -> D-Glucose + Maltopentaose | cytosol | 2.4.1.25 | WP_047722858.1 | -
MLTG3: Maltodextrin glucosidase (maltopentaose) | H2O + Maltopentaose -> D-Glucose + Maltotetraose | cytosol | 3.2.1.74 | WP_025107190.1 or WP_047724215.1 | -
MLTG2: Maltodextrin glucosidase (maltotetraose) | H2O + Maltotetraose -> D-Glucose + Maltotriose | cytosol | - | WP_025107190.1 or WP_047724215.1 | -
MLTG1: Maltodextrin glucosidase (maltotriose) | H2O + Maltotriose -> D-Glucose + Maltose | cytosol | 3.2.1.20 | WP_025107190.1 or WP_047724215.1 | -
MOTS1: Maltooligosyltrehalose synthase (maltotetraose) | Maltotetraose -> Maltosyltrehalose | cytosol | - | WP_047723899.1 | -
MOTH1: Maltooligosyltrehalose trehalohydrolase (maltosyltrehalose) | H2O + Maltosyltrehalose -> Maltose + Trehalose | cytosol | - | WP_047723898.1 | -
TREH: Alpha,alpha-trehalase | H2O + Trehalose -> 2 D-Glucose | cytosol | 3.2.1.28 | WP_014227158.1 | -
MOTS2: Maltooligosyltrehalose synthase (maltopentaose) | Maltopentaose -> Maltotriosyltrehalose | cytosol | - | WP_047723899.1 | -
MOTH2: Maltooligosyltrehalose trehalohydrolase (maltotriosyltrehalose) | H2O + Maltotriosyltrehalose -> Maltotriose + Trehalose | cytosol | - | WP_047723898.1 | -
UGLT: UDPglucose--hexose-1-phosphate uridylyltransferase | Alpha-D-Galactose 1-phosphate + UDPglucose <-> D-Glucose 1-phosphate + UDPgalactose | cytosol | 2.7.7.12 | WP_004848986.1 | -
UDPG4E: UDPglucose 4-epimerase | UDPglucose <-> UDPgalactose | cytosol | 5.1.3.2 | WP_004130603.1 or WP_047723159.1 or WP_047723798.1 | -
MOTS3: Maltooligosyltrehalose synthase (maltohexaose) | Maltohexaose -> Maltotetraosyltrehalose | cytosol | - | WP_047723899.1 | -
MOTH3: Maltooligosyltrehalose trehalohydrolase (maltotetraosyltrehalose) | H2O + Maltotetraosyltrehalose -> Maltotetraose + Trehalose | cytosol | - | WP_047723898.1 | -
MOTS4: Maltooligosyltrehalose synthase (maltoheptaose) | Maltoheptaose -> Maltopentaosyltrehalose | cytosol | - | WP_047723899.1 | -
MOTH4: Maltooligosyltrehalose trehalohydrolase (maltopentaosyltrehalose) | H2O + Maltopentaosyltrehalose -> Maltopentaose + Trehalose | cytosol | - | WP_047723898.1 | -
AAMYLpp: Alpha-amylase (periplasm) | 1,4-alpha-D-glucan -> Maltohexaose | periplasm | - | WP_047722827.1 | -
AB6PGH: Arbutin 6-phosphate glucohydrolase | Arbutin 6-phosphate + H2O -> D-Glucose 6-phosphate + Hydroquinone | cytosol | 3.2.1.86 | WP_025105966.1 or WP_025108091.1 or WP_047722969.1 or WP_047724006.1 | -
ACM6PH: N-acetylmuramate 6-phosphate hydrolase | N-acetylmuramate 6-phosphate + H2O -> N-Acetyl-D-glucosamine 6-phosphate + D-Lactate | cytosol | 4.2.1.126 | WP_009654080.1 | -
AGDC: N-acetylglucosamine-6-phosphate deacetylase | N-Acetyl-D-glucosamine 6-phosphate + H2O -> Acetate + D-Glucosamine 6-phosphate | cytosol | 3.5.1.25 | WP_014228413.1 | -
G6PDA: Glucosamine-6-phosphate deaminase | D-Glucosamine 6-phosphate + H2O -> D-Fructose 6-phosphate + Ammonium | cytosol | 3.5.99.6 | WP_004130458.1 or WP_025107547.1 or WP_025108320.1 | -
AMANAPEr: N-acetylmannosamine 6-phosphate epimerase | N-Acetyl-D-mannosamine 6-phosphate <-> N-Acetyl-D-glucosamine 6-phosphate | cytosol | 5.1.3.9 | WP_032751789.1 | -
ACNML: N-Acetylneuraminate lyase | N-Acetylneuraminate -> N-Acetyl-D-mannosamine + Pyruvate | cytosol | 4.1.3.3 | WP_004116699.1 or WP_047724651.1 | -
AMANK: N-acetyl-D-mannosamine kinase | N-Acetyl-D-mannosamine + ATP -> N-Acetyl-D-mannosamine 6-phosphate + ADP + H+ | cytosol | 2.7.1.60 | WP_047722788.1 | -
ADNUC: Adenosine hydrolase | Adenosine + H2O -> Adenine + D-Ribose | cytosol | 3.2.2.8 | WP_025108499.1 | -
RBK: Ribokinase | ATP + D-Ribose -> ADP + H+ + Alpha-D-Ribose 5-phosphate | cytosol | 2.7.1.15 | WP_047722945.1 or WP_047723222.1 or WP_047724257.1 or WP_047724870.1 | -
PPM: Phosphopentomutase | Alpha-D-Ribose 1-phosphate <-> Alpha-D-Ribose 5-phosphate | cytosol | 5.4.2, 5.4.2.2, 5.4.2.7 | WP_014837353.1 | -
R5PP: Ribose 5-phosphate phosphatase | H2O + Alpha-D-Ribose 5-phosphate -> Phosphate + D-Ribose | cytosol | - | WP_047724207.1 or WP_047724213.1 | -
ALCD19: Alcohol dehydrogenase (glycerol) | D-Glyceraldehyde + H+ + NADH <-> Glycerol + NAD+ | cytosol | 1.1.1.72 | WP_014229209.1 or WP_017384070.1 or WP_025106558.1 | -
GLYCDx: Glycerol dehydrogenase | Glycerol + NAD+ -> Dihydroxyacetone + H+ + NADH | cytosol | 1.1.1.6 | WP_014227433.1 or WP_014228365.1 or WP_047722899.1 | -
DHAPT: Dihydroxyacetone phosphotransferase | Dihydroxyacetone + Phosphoenolpyruvate -> Dihydroxyacetone phosphate + Pyruvate | cytosol | 2.7.1.121 | ptsH [WP_002913505_1] and WP_004852999.1 and WP_009651831.1 and WP_014226902.1 and WP_032751347.1 | -
GLYK: Glycerol kinase | ATP + Glycerol -> ADP + Glycerol 3-phosphate + H+ | cytosol | 2.7.1.30 | WP_004126722.1 or WP_047724265.1 | -
G3PT: Glycerol-3-phosphatase | Glycerol 3-phosphate + H2O -> Glycerol + Phosphate | cytosol | 3.1.3.21 | WP_009654668.1 or WP_047724207.1 or WP_047724213.1 | -
ALCD4: Alcohol dehydrogenase (butanol) | NAD+ + Butanol <-> Butanal + H+ + NADH | cytosol | 1.1.1, 1.1.1.- | WP_025106558.1 | -
ALDD4: Aldehyde dehydrogenase (butanal, NAD) | Butanal + H2O + NAD+ -> Butyrate (n-C4:0) + 2 H+ + NADH | cytosol | - | WP_032751220.1 | -
BUTCT: Acetyl-CoA:butyrate-CoA transferase | Acetyl-CoA + Butyrate (n-C4:0) -> Acetate + Butanoyl-CoA | cytosol | 2.8.3.8 | - | -
FAO4: Fatty acid oxidation (Butanoyl-CoA ) | Butanoyl-CoA + FAD + H2O + NAD+ -> Acetoacetyl-CoA + FADH2 + H+ + NADH | cytosol | - | WP_014837468.1 and WP_047722749.1 | -
ALDD19xr: Aldehyde dehydrogenase (phenylacetaldehyde, NAD) | H2O + NAD+ + Phenylacetaldehyde <-> 2 H+ + NADH + Phenylacetic acid | cytosol | 1.2.1.5 | WP_047723807.1 | -
PACCOAL: Phenylacetate-CoA ligase | ATP + CoA + Phenylacetic acid -> AMP + Phenylacetyl-CoA + Diphosphate | cytosol | 6.2.1.30 | WP_004850513.1 or WP_047722770.1 or WP_077258064.1 | -
PACCOAE: Ring 1,2-phenylacetyl-CoA epoxidase (NADPH) | H+ + NADPH + O2 + Phenylacetyl-CoA -> H2O + NADP+ + Ring 1,2-epoxyphenylacetyl-CoA | cytosol | - | - | -
REPHACCOAI: Ring 1,2-epoxyphenylacetyl-CoA isomerase (oxepin-CoA forming) | Ring 1,2-epoxyphenylacetyl-CoA <-> 2-oxepin-2(3H)-ylideneacetyl-CoA | cytosol | - | WP_046877272.1 | -
OXCOAHDH: Oxepin-CoA hydrolase/ 3-oxo-5,6-dehydrosuberyl-CoA semialdehyde dehydrogenase (NADP+) | 2-oxepin-2(3H)-ylideneacetyl-CoA + 2 H2O + NADP+ -> 3-oxo-5,6-dehydrosuberyl-CoA + 2 H+ + NADPH | cytosol | - | WP_047723820.1 | -
OXDHCOAT: 3-oxo-5,6-dehydrosuberyl-CoA thiolase | 3-oxo-5,6-dehydrosuberyl-CoA + CoA -> 2,3-dehydroadipyl-CoA + Acetyl-CoA | cytosol | 2.3.1.223 | - | -
DHACOAH: 2,3-dehydroadipyl-CoA hydratase | 2,3-dehydroadipyl-CoA + H2O <-> (3S)-3-Hydroxyadipyl-CoA | cytosol | 4.2.1.17 | WP_042945760.1 or WP_047722749.1 | -
HADPCOADH3: 3-hydroxyadipyl-CoA dehydrogenase (NAD+) | (3S)-3-Hydroxyadipyl-CoA + NAD+ <-> H+ + NADH + 3-Oxoadipyl-CoA | cytosol | 1.1.1.35 | - | -
HXCT: Acetyl-CoA:hexanoate-CoA transferase | Acetyl-CoA + Hexanoate (n-C6:0) -> Acetate + Hexanoyl-CoA (n-C6:0CoA) | cytosol | 2.8.3.8 | - | -
ALLK: Allose kinase | D-Allose + ATP -> ADP + D-Allose 6-phosphate + H+ | cytosol | 2.7.1.55 | WP_047724828.1 | -
ALLPI: Allose 6-phosphate isomerase | D-Allose 6-phosphate <-> Allulose 6-phosphate | cytosol | 5.3.1.6 | WP_032747528.1 | -
ALLTAMH: Allantoate amidohydrolase | Allantoate + 2 H+ + 2 H2O -> CO2 + 2 Ammonium + (-)-Ureidoglycolate | cytosol | 3.5.3.9 | WP_032748363.1 or WP_032749654.1 | -
ALTRH: Altronate hydrolase | D-Altronate -> 2-Dehydro-3-deoxy-D-gluconate + H2O | cytosol | 4.2.1.7 | WP_032751573.1 or WP_047722888.1 | -
DDGLK: 2-dehydro-3-deoxygluconokinase | 2-Dehydro-3-deoxy-D-gluconate + ATP -> 2-Dehydro-3-deoxy-D-gluconate 6-phosphate + ADP + H+ | cytosol | 2.7.1.45 | WP_014227196.1 or WP_032751624.1 | -
ARABDI: L-fucose isomerase | D Arabinose <-> D-Ribulose | cytosol | 5.3.1.3 | WP_047722984.1 or WP_047723001.1 | -
ARAI: L-arabinose isomerase | L-Arabinose <-> L-Ribulose | cytosol | 5.3.1.4 | WP_047724507.1 | -
RBK_L1: L-ribulokinase (L-ribulose) | ATP + L-Ribulose -> ADP + H+ + L-Ribulose 5-phosphate | cytosol | 2.7.1.16 | WP_047724505.1 | -
RBP4E: L-ribulose-phosphate 4-epimerase | L-Ribulose 5-phosphate <-> D-Xylulose 5-phosphate | cytosol | 5.1.3.4 | WP_004853394.1 or WP_014227900.1 or WP_014839773.1 or WP_032748736.1 or WP_047724775.1 | -
ARGDr: Arginine deiminase | L-Arginine + H2O -> L-Citrulline + Ammonium | cytosol | 3.5.3.6 | WP_047723804.1 | -
ASCBPL: L-ascorbate 6-phosphate lactonase | L-ascorbate-6-phosphate + H2O -> 3-keto-L-gulonate-6-phosphate + H+ | cytosol | 3.1.1.- | WP_014227627.1 | -
KG6PDC: 3-keto-L-gulonate 6-phosphate decarboxylase | 3-keto-L-gulonate-6-phosphate + H+ -> CO2 + L-Xylulose 5-phosphate | cytosol | 4.1.1.85 | WP_009652369.1 or WP_047722824.1 | -
X5PL3E: L-xylulose 5-phosphate 3-epimerase | L-Xylulose 5-phosphate -> L-Ribulose 5-phosphate | cytosol | 5.1.3.22 | WP_032748734.1 or WP_047724775.1 or WP_047724776.1 | -
BGLA1: 6-phospho-beta-glucosidase | H2O + 6pgg c -> D-Glucose 6-phosphate + D-Glucose | cytosol | - | WP_014227265.1 or WP_025108091.1 or WP_047724006.1 | -
CDGUNPD: 3,5-cyclic-nucleotide phosphodiesterase | H2O + Cyclic diguanosine monophosphate -> H+ + 5-Phosphoguanylyl(3->5)guanosine | cytosol | - | glnG [WP_004107350_1] or WP_014230390.1 or WP_032747863.1 or WP_047723738.1 or WP_047724081.1 or WP_074177383.1 | -
CYTDH: Cytidine hydrolase | Cytidine + H2O -> Cytosine + D-Ribose | cytosol | 3.2.2.8 | WP_025108499.1 or WP_047723847.1 | -
DAPAL: 2,3-diaminopropionate amonnia lyase | 2,3-diaminopropionate + H2O -> 2 Ammonium + Pyruvate | cytosol | 4.3.1.15 | WP_014229762.1 | -
DC6PH: Diacetylchitobiose-6-phosphate hydrolase | Diacetylchitobiose-6-phosphate + H2O -> N-Acetyl-D-glucosamine + N-Acetyl-D-glucosamine 6-phosphate | cytosol | - | WP_009653470.1 | -
DRBK: Deoxyribokinase | ATP + Deoxyribose -> 2-Deoxy-D-ribose 5-phosphate + ADP + H+ | cytosol | 2.7.1.15 | WP_047724257.1 | -
DRPA: Deoxyribose-phosphate aldolase | 2-Deoxy-D-ribose 5-phosphate -> Acetaldehyde + Glyceraldehyde 3-phosphate | cytosol | 4.1.2.4 | WP_032747849.1 or WP_046876706.1 | -
PPM2: Phosphopentomutase 2 (deoxyribose) | 2-Deoxy-D-ribose 1-phosphate <-> 2-Deoxy-D-ribose 5-phosphate | cytosol | 5.4.2.7 | WP_014837353.1 | -
DTARTD: D(-)-tartrate dehydratase | D-tartrate -> H2O + Oxaloacetate | cytosol | 4.2.1.81 | WP_004853637.1 or WP_014229578.1 | -
FCI: L-fucose isomerase | L-Fucose <-> L-fuculose | cytosol | 5.3.1.3 | WP_047722984.1 | -
FCLK: L-fuculokinase | ATP + L-fuculose -> ADP + L-Fuculose 1-phosphate + H+ | cytosol | 2.7.1.51 | WP_032751058.1 | -
FFSD: Beta-fructofuranosidase | H2O + Sucrose 6-phosphate -> D-Fructose + D-Glucose 6-phosphate | cytosol | 3.2.1.26 | WP_032748534.1 or WP_047724912.1 | -
FRUK: Fructose-1-phosphate kinase | ATP + D-Fructose 1-phosphate -> ADP + D-Fructose 1,6-bisphosphate + H+ | cytosol | 2.7.1.56 | fruK [WP_004103928_1] | -
G2PP: Glycerol-2-phosphate phosphatase | Glycerol 2-phosphate + H2O -> Glycerol + Phosphate | cytosol | 3.1.3.19 | WP_004853221.1 | -
G2PPpp: Glycerol 2-phosphate phosphatase (periplasmic) | Glycerol 2-phosphate + H2O -> Glycerol + Phosphate | periplasm | 3.1.3.19 | WP_004097791.1 | -
GALCTD: Galactarate dehydratase | D-Galactarate -> 5-Dehydro-4-deoxy-D-glucarate + H2O | cytosol | 4.2.1.42 | WP_047722882.1 | -
GLCRAL: 5-dehydro-4-deoxyglucarate aldolase | 5-Dehydro-4-deoxy-D-glucarate -> 2-Hydroxy-3-oxopropanoate + Pyruvate | cytosol | 4.1.2.20 | WP_025108328.1 | -
HPYRI: Hydroxypyruvate isomerase | Hydroxypyruvate <-> 2-Hydroxy-3-oxopropanoate | cytosol | 5.3.1.22 | WP_032748346.1 | -
TRSARr: Tartronate semialdehyde reductase | 2-Hydroxy-3-oxopropanoate + H+ + NADH <-> (R)-Glycerate + NAD+ | cytosol | 1.1.1.60 | garR [WP_004105999_1] or WP_047724297.1 | -
GALCTLO: L-galactonate oxidoreductase | L-Galactonate + NAD+ -> H+ + NADH + D-Tagaturonate | cytosol | 1.1.1. | WP_032747812.1 | -
GUI2: Glucuronate isomerase (D-galacturonate) | D-Galacturonate <-> D-Tagaturonate | cytosol | 5.3.1.12 | WP_047722887.1 | -
TAGURr: Tagaturonate reductase | D-Altronate + NAD+ <-> H+ + NADH + D-Tagaturonate | cytosol | 1.1.1.58 | WP_047723755.1 | -
GALCTND: Galactonate dehydratase | D-Galactonate -> 2-Dehydro-3-deoxy-D-galactonate + H2O | cytosol | 4.2.1.6 | WP_032747798.1 or WP_032751806.1 | -
DDGALK: 2-dehydro-3-deoxygalactonokinase | 2-Dehydro-3-deoxy-D-galactonate + ATP -> 2-Dehydro-3-deoxy-D-galactonate 6-phosphate + ADP + H+ | cytosol | 2.7.1.58 | WP_025107561.1 | -
GALM2pp: Aldose-1-epimerase | Beta D-Galactose -> D-Galactose | periplasm | 5.1.3.3 | WP_014228463.1 | -
GALS3: A-galactosidase (melibiose) | H2O + Melibiose -> D-Galactose + D-Glucose | cytosol | 3.2.1.22 | WP_025107190.1 or WP_032751747.1 or WP_047724137.1 or WP_047724215.1 | -
GALKr: Galactokinase | ATP + D-Galactose <-> ADP + Alpha-D-Galactose 1-phosphate + H+ | cytosol | 2.7.1.6 | WP_032748787.1 | -
GLCRD: Glucarate dehydratase | D-Glucarate -> 5-Dehydro-4-deoxy-D-glucarate + H2O | cytosol | 4.2.1.40 | WP_014226600.1 or WP_047722989.1 | -
GLTPD: Galactitol-1-phosphate dehydrogenase | Galactitol 1-phosphate + NAD+ <-> H+ + NADH + D-Tagatose 6-phosphate | cytosol | 1.1.1.251, 1.1.1. | WP_025105779.1 | -
PFK_2: Phosphofructokinase | ATP + D-Tagatose 6-phosphate -> ADP + H+ + D-Tagatose 1,6-biphosphate | cytosol | 2.7.1.56 | fruK [WP_004103928_1] or WP_004127238.1 or WP_004855882.1 or (WP_004125566.1 and WP_032751393.1) | -
GUI1: Glucuronate isomerase (D-glucuronate) | D-Glucuronate <-> D-Fructuronate | cytosol | 5.3.1.12 | WP_047722887.1 | -
MANAO: Mannonate oxidoreductase | D-Mannonate + NAD+ <-> D-Fructuronate + H+ + NADH | cytosol | 1.1.1.57 | WP_014228053.1 or WP_047725022.1 | -
HPYRRx: Hydroxypyruvate reductase (NADH) | H+ + Hydroxypyruvate + NADH -> (R)-Glycerate + NAD+ | cytosol | 1.1.1.81 | WP_009652700.1 or WP_014838073.1 or WP_032751932.1 or WP_047724258.1 | -
HPYRRy: Hydroxypyruvate reductase (NADPH) | H+ + Hydroxypyruvate + NADPH -> (R)-Glycerate + NADP+ | cytosol | 1.1.1.81 | WP_009652700.1 or WP_014838073.1 or WP_032751932.1 | -
INOSR: Ketoinositol reductase | Myo-Inositol + NADP+ <-> H+ + NADPH + 2-Inosose | cytosol | - | WP_025106906.1 | -
LACZ: B-galactosidase | H2O + Lactose -> D-Galactose + D-Glucose | cytosol | 3.2.1.23 | WP_032747644.1 or WP_032748281.1 or WP_047722897.1 or WP_047723744.1 or WP_071846086.1 | -
LACZpp: B-galactosidase | H2O + Lactose -> D-Galactose + D-Glucose | periplasm | 3.2.1.23 | WP_071846086.1 | -
LYXI: Lyxose isomerase | L-Lyxose -> L-Xylulose | cytosol | 5.3.1.- | WP_014837041.1 | -
XYLK2: L-xylulokinase | ATP + L-Xylulose -> ADP + H+ + L-Xylulose 5-phosphate | cytosol | 2.7.1.53 | WP_032718800.1 or WP_047723786.1 or WP_047724505.1 | -
MALDDH: Malate decarboxylating oxidoreductase (decarboxylating) | D-Malate + NAD+ -> CO2 + NADH + Pyruvate | cytosol | 1.1.1.83 | WP_014838053.1 | -
MANPGH: 2-O-alpha-mannosyl-6-phosphate-D-glycerate hydrolase | H2O + 2(alpha-D-Mannosyl-6-phosphate)-D-glycerate -> (R)-Glycerate + D-Mannose 6-phosphate | cytosol | 3.2.1.170 | - | -
MN6PP: Mannose 6-phosphate phosphatase | H2O + D-Mannose 6-phosphate -> D-Mannose + Phosphate | cytosol | - | WP_047724207.1 or WP_047724213.1 | -
HEX4: Hexokinase (D-mannose:ATP) | ATP + D-Mannose -> ADP + H+ + D-Mannose 6-phosphate | cytosol | 2.7.1.7 | - | -
MCITD: 2-methylcitrate dehydratase | 2-Methylcitrate -> Cis-2-Methylaconitate + H2O | cytosol | 4.2.1.79 | - | -
MICITDr: 2-methylisocitrate dehydratase | Cis-2-Methylaconitate + H2O <-> Methylisocitrate | cytosol | 4.2.1.99 | WP_025106987.1 or WP_029946897.1 | -
MNNH: D-mannonate hydrolyase | D-Mannonate -> 2-Dehydro-3-deoxy-D-gluconate + H2O | cytosol | 4.2.1.8 | WP_047724369.1 | -
OBTFL: 2-Oxobutanoate formate lyase | 2-Oxobutanoate + CoA -> Formate + Propanoyl-CoA | cytosol | 2.3.1.54 | (WP_004871674.1 and WP_014228637.1) or (WP_016807794.1 and WP_047724631.1) or (grcA [WP_004104596_1] and WP_004871674.1 and WP_014228637.1) | -
PGLYCP: Phosphoglycolate phosphatase | 2-Phosphoglycolate + H2O -> Glycolate + Phosphate | cytosol | 3.1.3.18 | WP_025106974.1 or WP_025107839.1 | -
R5PPpp: Ribose 5-phosphate phosphatase | H2O + Alpha-D-Ribose 5-phosphate -> Phosphate + D-Ribose | periplasm | - | WP_004097791.1 | -
RMI: L-rhamnose isomerase | L-Rhamnose <-> L-Rhamnulose | cytosol | 5.3.1.14 | WP_014837041.1 | -
RMK: Rhamnulokinase | ATP + L-Rhamnulose -> ADP + H+ + L-Rhamnulose 1-phosphate | cytosol | 2.7.1.5 | WP_047722764.1 | -
SUCR: Sucrose hydrolyzing enzyme | H2O + Sucrose -> D-Fructose + D-Glucose | cytosol | 3.2.1.48 | WP_032748589.1 or WP_047724912.1 | -
TARTD: L(+)-tartrate dehydratase | L-tartrate -> H2O + Oxaloacetate | cytosol | 4.2.1.32 | WP_014227006.1 and WP_047722870.1 | -
TAUDO: Taurine dioxygenase | 2-Oxoglutarate + O2 + Taurine -> Aminoacetaldehyde + CO2 + H+ + Sulfite + Succinate | cytosol | 1.14.11.17 | WP_025107203.1 | -
TREHpp: Alpha,alpha-trehalase (periplasm) | H2O + Trehalose -> 2 D-Glucose | periplasm | 3.2.1.28 | WP_047723592.1 | -
UACGALPpp: UDP-N-acetyl-D-galactosamine pyrophosphohydrolase (periplasm) | H2O + UDP-N-acetyl-D-galactosamine -> N-Acetyl-D-galactosamine 1-phosphate + 2 H+ + UMP | periplasm | 3.6.1.45 | WP_014228215.1 | -
ACGAL1PPpp: N-acetyl-D-galactosamine 1-phosphatase (periplasm) | N-Acetyl-D-galactosamine 1-phosphate + H2O -> N-Acetyl-D-galactosamine + Phosphate | periplasm | 3.1.3.10 | - | -
UACGAMPpp: UDP-N-acetyl-D-glucosamine pyrophosphohydrolase (periplasm) | H2O + UDP-N-acetyl-D-glucosamine -> N-Acetyl-D-glucosamine 1-phosphate + 2 H+ + UMP | periplasm | 3.6.1.45 | WP_014228215.1 | -
UDPGALPpp: UDPgalactose pyrophosphohydrolase | H2O + UDPgalactose -> Alpha-D-Galactose 1-phosphate + 2 H+ + UMP | periplasm | 3.6.1.45 | WP_014228215.1 | -
GAL1PPpp: D-galactose 1-phosphatase | Alpha-D-Galactose 1-phosphate + H2O -> D-Galactose + Phosphate | periplasm | 3.1.3.94 | WP_025106248.1 | -
UDPGPpp: UDPglucose pyrophosphohydrolase | H2O + UDPglucose -> D-Glucose 1-phosphate + 2 H+ + UMP | periplasm | 3.6.1.9 | WP_014228215.1 | -
UGLCURPpp: UDP-D-glucuronate pyrophosphohydrolase (periplasm) | H2O + UDP-D-glucuronate -> D-Glucuronate 1-phosphate + 2 H+ + UMP | periplasm | - | WP_014228215.1 | -
URIH: Uridine hydrolase | H2O + Uridine -> D-Ribose + Uracil | cytosol | 3.2.2.3 | WP_025108499.1 or WP_047723847.1 | -
XYLI1: Xylose isomerase | D-Xylose <-> D-Xylulose | cytosol | 5.3.1.5 | WP_025106783.1 | -
XYLK: Xylulokinase | ATP + D-Xylulose -> ADP + H+ + D-Xylulose 5-phosphate | cytosol | 2.7.1.17 | WP_014227203.1 or WP_025107792.1 or WP_032751364.1 or WP_047722946.1 or WP_047724259.1 or WP_047724505.1 | -
GGGABADr: Gamma-glutamyl-gamma aminobutyric acid dehydrogenase | Gamma-glutamyl-gamma-butyraldehyde + H2O + NADP+ <-> Gamma-glutamyl-gamma aminobutyric acid + 2 H+ + NADPH | cytosol | 1.2.1.- | WP_025106246.1 | -
GGGABAH: Gamma-glutamyl-gamma-aminobutyric acid hydrolase | Gamma-glutamyl-gamma aminobutyric acid + H2O -> 4-Aminobutanoate + L-Glutamate | cytosol | 3.5.1.94 | WP_047724113.1 | -
GGPTRCS: Gamma glutamyl putrescine synthase | ATP + L-Glutamate + Putrescine -> ADP + Gamma-glutamyl-putrescine + H+ + Phosphate | cytosol | 6.3.1.11 | WP_004849770.1 | -
GGPTRCO: Gamma glutamyl putrescine oxidase | Gamma-glutamyl-putrescine + H2O + O2 -> Gamma-glutamyl-gamma-butyraldehyde + Hydrogen peroxide + Ammonium | cytosol | - | WP_047724114.1 | -